Cardiolipin Biosynthesis CL(16:0/18:0/14:0/20:4(5Z,8Z,11Z,14Z)) (SMP0693499)

Organism: Rattus norvegicus
Category: Metabolite Pathway / Metabolic
Propagated by homology from SMP0238021

Summary:
Cardiolipin (CL) is an important component of the inner mitochondrial membrane where it constitutes about 20% of the total lipid composition. It is essential for the optimal function of numerous enzymes that are involved in mitochondrial energy metabolism (Wikipedia). Cardiolipin biosynthesis occurs mainly in the mitochondria, but there also exists an alternative synthesis route for CDP-diacylglycerol that takes place in the endoplasmic reticulum. This second route may supplement this pathway. All membrane-localized enzymes are coloured dark green in the image. First, dihydroxyacetone phosphate (or glycerone phosphate) from glycolysis is used by the cytosolic enzyme glycerol-3-phosphate dehydrogenase [NAD(+)] to synthesize sn-glycerol 3-phosphate. Second, the mitochondrial outer membrane enzyme glycerol-3-phosphate acyltransferase esterifies an acyl-group to the sn-1 position of sn-glycerol 3-phosphate to form 1-acyl-sn-glycerol 3-phosphate (lysophosphatidic acid or LPA). Third, the enzyme 1-acyl-sn-glycerol-3-phosphate acyltransferase converts LPA into phosphatidic acid (PA or 1,2-diacyl-sn-glycerol 3-phosphate) by esterifying an acyl-group to the sn-2 position of the glycerol backbone. PA is then transferred to the inner mitochondrial membrane to continue cardiolipin synthesis. Fourth, magnesium-dependent phosphatidate cytidylyltransferase catalyzes the conversion of PA into CDP-diacylglycerol. Fifth, CDP-diacylglycerol--glycerol-3-phosphate 3-phosphatidyltransferase synthesizes phosphatidylglycerophosphate (PGP). Sixth, phosphatidylglycerophosphatase and protein-tyrosine phosphatase dephosphorylates PGP to form phosphatidylglycerol (PG). Last, cardiolipin synthase catalyzes the synthesis of cardiolipin by transferring a phosphatidyl group from a second CDP-diacylglycerol to PG. It requires a divalent metal cation cofactor.

References:
PMID 15057822, PMID 22673903, PMID 15489334, PMID 15632090